Nucleotide interconversion in Bacteroides uniformis ATCC 8492
Subsystem of Bacteroides uniformis ATCC 8492 (zimmmermann-kogadeeva-group/GEMsembler), a genome-scale metabolic model of Bacteroides uniformis ATCC 8492. It holds 63 reactions and 32 genes.

reaction | equation | compartment | EC | gene rule | PMID
2,3-Cyclic UMP 3-nucleotidohydrolase | 2,3-cyclic UMP(1-) + H2O -> 3-UMP(2-) + H+ | cytoplasm | 3.1.4.16 | 411479.1.peg.1439 or 411479.1.peg.2180 | -
2,3-Cyclic CMP 3-nucleotidohydrolase | 2,3-Cyclic CMP + H2O -> 3-cmp + H+ | cytoplasm | 3.1.4.16 | 411479.1.peg.1439 or 411479.1.peg.2180 | -
2,3-Cyclic AMP 3-nucleotidohydrolase | 2,3-Cyclic AMP + H2O -> 3-AMP(2-) + H+ | cytoplasm | 3.1.4.16 | 411479.1.peg.1439 or 411479.1.peg.2180 | -
2,3-Cyclic GMP 3-nucleotidohydrolase | 2,3-Cyclic GMP + H2O -> 3-GMP + H+ | cytoplasm | 3.1.4.16 | 411479.1.peg.1439 or 411479.1.peg.2180 | -
Adenylate Kinase | AMP + ATP <-> 2 ADP | cytoplasm | 2.7.4.3 | 411479.10.peg.67 | -
Adentylate Kinase (GTP) | AMP + GTP <-> ADP + GDP | cytoplasm | 2.7.4.10, 2.7.4.4 | 411479.10.peg.67 | -
ADPribose Diphosphatase | ADPribose + H2O -> AMP + 2 H+ + alpha-D-Ribose 5-phosphate | cytoplasm | 3.6.1.13 | 411479.1.peg.1827 | -
Adenylyl-Selenate Kinase | Adenylylselenate + ATP -> 3-Phosphoadenylylselenate + ADP + H+ | cytoplasm | 2.7.1.25 | 411479.10.peg.1516 | -
Adenylosuccinate Synthase | L-aspartate(1-) + GTP + IMP -> N6-(1,2-Dicarboxyethyl)-AMP + GDP + 2 H+ + phosphate | cytoplasm | 6.3.4.4 | 411479.10.peg.1321 | -
AMP nucleosidase | AMP + H2O -> Adenine + alpha-D-Ribose 5-phosphate | cytoplasm | 3.2.2.4 | 411479.1.peg.2107 | -
Purine-Nucleoside Phosphorylase (Adenosine) | Adenosine + phosphate <-> Adenine + alpha-D-Ribose 1-phosphate | cytoplasm | 2.4.2.1 | 411479.1.peg.1666 or 411479.1.peg.2516 | -
Purine-Nucleoside Phosphorylase (Xanthosine) | phosphate + xanthosine <-> alpha-D-Ribose 1-phosphate + Xanthine | cytoplasm | 2.4.2.-, 2.4.2.1 | 411479.1.peg.1666 or 411479.1.peg.2516 | -
3, 5-Bisphosphate Nucleotidase | H2O + adenosine 3,5-bismonophosphate(4-) -> AMP + phosphate | cytoplasm | 3.1.3.7, 3.1.3.97 | 411479.1.peg.1518 | -
ATPcytidine 5-Phosphotransferase | ATP + Cytidine -> ADP + CMP + H+ | cytoplasm | 2.7.1.213, 2.7.1.48 | 411479.1.peg.3408 or 411479.1.peg.4016 | -
cytidine kinase (GTP) | Cytidine + GTP -> CMP + GDP + H+ | cytoplasm | 2.7.1.213, 2.7.1.48 | 411479.1.peg.3408 or 411479.1.peg.4016 | -
Cytidylate Kinase (CMP) | ATP + CMP <-> ADP + CDP | cytoplasm | 2.7.4.14, 2.7.4.25 | 411479.1.peg.1802 or 411479.1.peg.1833 | -
adenylate kinase (CTP) | AMP + CTP <-> ADP + CDP | cytoplasm | - | 411479.10.peg.67 | -
Nucleoside-Diphosphate Kinase (ATP:CDP) | ATP + CDP <-> ADP + CTP | cytoplasm | 2.7.4.6 | - | -
ribonucleoside-triphosphate reductase (CTP) | CTP + Reduced thioredoxin -> dCTP + H2O + Oxidized thioredoxin | cytoplasm | 1.17.4.2 | 411479.1.peg.1926 | -
adenylate kinase (dCTP) | AMP + dCTP <-> ADP + dCDP | cytoplasm | - | 411479.10.peg.67 | -
Cytidylate Kinase (dCMP) | ATP + dCMP <-> ADP + dCDP | cytoplasm | 2.7.4.13, 2.7.4.14, 2.7.4.25 | 411479.1.peg.1802 or 411479.1.peg.1833 | -
Nucleoside-Diphosphate Kinase (ATP:dCDP) | ATP + dCDP <-> ADP + dCTP | cytoplasm | 2.7.4.6 | - | -
Deoxyguanylate Kinase (dGMP:ATP) | ATP + dGMP <-> ADP + dGDP | cytoplasm | 2.7.4.12, 2.7.4.13, 2.7.4.8 | 411479.1.peg.1731 | -
adenylate kinase (dGTP) | AMP + dGTP <-> ADP + dGDP | cytoplasm | - | 411479.10.peg.67 | -
Nucleoside-Diphosphate Kinase (ATP:dGDP) | ATP + dGDP <-> ADP + dGTP | cytoplasm | 2.7.4.6 | - | -
Nucleoside triphosphate tripolyhydrolase | dGTP + H2O -> Deoxyguanosine + triphosphate(5-) | cytoplasm | 3.1.5.1 | 411479.1.peg.3331 or 411479.1.peg.84 | -
adenylate kinase (Inorganic triphosphate) | AMP + triphosphate(5-) <-> ADP + Diphosphate | cytoplasm | 2.7.4.3 | 411479.1.peg.67 | -
Deoxyuridine Kinase (ATP:Deoxyuridine) | ATP + Deoxyuridine -> ADP + dUMP + H+ | cytoplasm | 2.7.1.145, 2.7.1.21 | 411479.1.peg.2418 | -
Thymidylate Synthase | dUMP + 5,10-Methylenetetrahydrofolate -> 7,8-Dihydrofolate + dTMP | cytoplasm | 2.1.1.45 | 411479.1.peg.1789 | -
DTMP Kinase | ATP + dTMP -> ADP + dTDP | cytoplasm | 2.7.4.12, 2.7.4.13, 2.7.4.9 | - | -
adenylate kinase (dTTP) | AMP + dTTP <-> ADP + dTDP | cytoplasm | - | 411479.10.peg.67 | -
Nucleoside-Diphosphate Kinase (ATP:dTDP) | ATP + dTDP <-> ADP + dTTP | cytoplasm | 2.7.4.6 | - | -
ATP:dUMP Phosphotransferase | ATP + dUMP <-> ADP + dUDP | cytoplasm | 3.2.1.18 | 411479.1.peg.339 | -
adenylate kinase (dUTP) | AMP + dUTP <-> ADP + dUDP | cytoplasm | - | 411479.10.peg.67 | -
Nucleoside-Diphosphate Kinase (ATP:dUDP) | ATP + dUDP <-> ADP + dUTP | cytoplasm | 2.7.4.6 | - | -
Deoxyuridine Phosphorylase | Deoxyuridine + phosphate <-> 2-Deoxy-D-ribose 1-phosphate + uracil | cytoplasm | 2.4.2.1, 2.4.2.2, 2.4.2.3, 2.4.2.4 | 411479.1.peg.1666 or 411479.1.peg.2516 | -
IMP Dehydrogenase | H2O + IMP + NAD+ -> H+ + NADH + Xanthosine 5-phosphate | cytoplasm | 1.1.1.205 | 411479.10.peg.2946 | -
GMP Synthase | ATP + L-glutamine + H2O + Xanthosine 5-phosphate -> AMP + L-glutamate(1-) + GMP + 2 H+ + Diphosphate | cytoplasm | 6.3.5.2 | 411479.10.peg.21 or 411479.10.peg.22 | -
Guanylate Kinase (GMP:ATP) | ATP + GMP <-> ADP + GDP | cytoplasm | 2.7.4.8 | 411479.1.peg.1731 | -
guanylate kinase (GMPdATP) | dATP + GMP <-> dADP + GDP | cytoplasm | 2.7.4.8 | 411479.1.peg.1731 | -
adenylate kinase (dATP) | AMP + dATP <-> ADP + dADP | cytoplasm | - | 411479.10.peg.67 | -
Nucleoside-Diphosphate Kinase (ATP:dADP) | ATP + dADP <-> ADP + dATP | cytoplasm | 2.7.4.6 | - | -
ATP:AMP Phosphotransferase Ec:2.7.4.11 | ATP + dAMP(2-) <-> ADP + dADP | cytoplasm | 2.7.4.11 | 411479.1.peg.67 | -
5-Nucleotidase (GMP) | GMP + H2O -> Guanosine + phosphate | cytoplasm | 3.1.3.5 | 411479.1.peg.2180 or (411479.1.peg.691 and 411479.1.peg.693) | -
5-Nucleotidase (XMP) | H2O + Xanthosine 5-phosphate -> phosphate + xanthosine | cytoplasm | 3.1.3.5 | 411479.1.peg.2180 or (411479.1.peg.691 and 411479.1.peg.693) | -
Nucleoside-Diphosphate Kinase (ATP:GDP) | ATP + GDP <-> ADP + GTP | cytoplasm | 2.7.4.6 | - | -
Nucleoside-Diphosphate Kinase (ATP:UDP) | ATP + UDP <-> ADP + UTP | cytoplasm | 2.7.4.6 | - | -
CTP Synthase (NH3) | ATP + Ammonium + UTP -> ADP + CTP + 2 H+ + phosphate | cytoplasm | 6.3.4.2 | 411479.1.peg.2738 | -
UTPcytidine 5-phosphotransferase | Cytidine + UTP -> CMP + H+ + UDP | cytoplasm | 2.7.1.48 | 411479.1.peg.3408 or 411479.1.peg.4016 | -
ribonucleoside-triphosphate reductase (UTP) | Reduced thioredoxin + UTP -> dUTP + H2O + Oxidized thioredoxin | cytoplasm | 1.17.4.2 | 411479.1.peg.1926 | -
Uridine triphosphate:AMP phosphotransferase | AMP + UTP <-> ADP + UDP | cytoplasm | 2.7.4.10 | 411479.10.peg.67 | -
5-Nucleotidase (dAMP) | dAMP(2-) + H2O -> 2-deoxyadenosine + phosphate | cytoplasm | 3.1.3.5, 3.1.3.89 | 411479.1.peg.2180 or (411479.1.peg.691 and 411479.1.peg.693) | -
5-Nucleotidase (AMP) | AMP + H2O -> Adenosine + phosphate | cytoplasm | 3.1.3.5 | 411479.1.peg.2180 or (411479.1.peg.691 and 411479.1.peg.693) | -
5-Nucleotidase (dGMP) | dGMP + H2O -> Deoxyguanosine + phosphate | cytoplasm | 3.1.3.5, 3.1.3.89 | 411479.1.peg.2180 or (411479.1.peg.691 and 411479.1.peg.693) | -
guanosine-3,5-bis(diphosphate) 3-diphosphatase | H2O + Guanosine 3,5-bis(diphosphate) -> GDP + Diphosphate | cytoplasm | 3.1.7.2 | 411479.1.peg.266 | -
ribonucleoside-triphosphate reductase (ATP) | ATP + Reduced thioredoxin -> dATP + H2O + Oxidized thioredoxin | cytoplasm | 1.17.4.2 | 411479.1.peg.1926 | -
ribonucleoside-triphosphate reductase (GTP) | GTP + Reduced thioredoxin -> dGTP + H2O + Oxidized thioredoxin | cytoplasm | 1.17.4.2 | 411479.1.peg.1926 | -
Sulfate Adenylyltransferase | ATP + H+ + sulfate -> 5-adenylyl sulfate(2-) + Diphosphate | cytoplasm | 2.7.7.4 | 411479.1.peg.1514 and 411479.1.peg.1515 | -
Adenylyl-Sulfate Kinase | 5-adenylyl sulfate(2-) + ATP -> ADP + H+ + Phosphoadenosine phosphosulfate | cytoplasm | 2.7.1.25 | 411479.10.peg.1516 | -
Thymidine Kinase (ATP:Thymidine) | ATP + Thymidine -> ADP + dTMP + H+ | cytoplasm | 2.7.1.145, 2.7.1.21 | 411479.1.peg.2418 | -
UMP Kinase | ATP + UMP <-> ADP + UDP | cytoplasm | 2.7.4.14, 2.7.4.22, 2.7.4.4 | 411479.10.peg.339 | -
ITPcytidine 5-phosphotransferase | Cytidine + ITP(3-) -> CMP + H+ + IDP(3-) | cytoplasm | 2.7.4.14 | 411479.1.peg.1802 or 411479.1.peg.1833 | -
Nucleoside-Diphosphate Kinase (ATP:IDP) | ATP + IDP(3-) <-> ADP + ITP(3-) | cytoplasm | 2.7.4.6 | - | -